A KEGG organism pathway
Organism: Brucella abortus NCTC 10505 (Prokaryotes > Bacteria > Alphaproteobacteria > Brucella)
Genes are placed on KEGG's reference pathway by orthology. The organism may not use every step.

Reactions:
  3-Hydroxy-3-(4-methylpent-3-en-1-yl)glutaryl-CoA => 7-Methyl-3-oxo-6-octenoyl-CoA. 3-Hydroxy-3-(4-methylpent-3-en-1-yl)glutaryl-CoA <=> 7-Methyl-3-oxo-6-octenoyl-CoA + Acetate (R08090, EC 4.1.3.4). Catalysed by hydroxymethylglutaryl-CoA lyase: DO78_2033.
  (2E)-5-Methylhexa-2,4-dienoyl-CoA => 3-Hydroxy-5-methylhex-4-enoyl-CoA. (2E)-5-Methylhexa-2,4-dienoyl-CoA + H2O <=> 3-Hydroxy-5-methylhex-4-enoyl-CoA (R08093, EC 4.2.1.17). Catalysed by enoyl-CoA hydratase: DO78_2018, DO78_2905; 3-hydroxyacyl-CoA dehydrogenase / enoyl-CoA hydratase / 3-hydroxybutyryl-CoA epimerase: DO78_2624.
  3-Hydroxy-5-methylhex-4-enoyl-CoA => 5-Methyl-3-oxo-4-hexenoyl-CoA. 3-Hydroxy-5-methylhex-4-enoyl-CoA + NAD+ <=> 5-Methyl-3-oxo-4-hexenoyl-CoA + NADH + H+ (R08094, EC 1.1.1.35). Catalysed by 3-hydroxyacyl-CoA dehydrogenase / enoyl-CoA hydratase / 3-hydroxybutyryl-CoA epimerase: DO78_2624.
  cis-2-Methyl-5-isopropylhexa-2,5-dienoyl-CoA => 3-Hydroxy-2,6-dimethyl-5-methylene-heptanoyl-CoA. cis-2-Methyl-5-isopropylhexa-2,5-dienoyl-CoA + H2O <=> 3-Hydroxy-2,6-dimethyl-5-methylene-heptanoyl-CoA (R06411, EC 4.2.1.17). Catalysed by enoyl-CoA hydratase: DO78_2018, DO78_2905; 3-hydroxyacyl-CoA dehydrogenase / enoyl-CoA hydratase / 3-hydroxybutyryl-CoA epimerase: DO78_2624.
  trans-2-Methyl-5-isopropylhexa-2,5-dienoyl-CoA => 3-Hydroxy-2,6-dimethyl-5-methylene-heptanoyl-CoA. trans-2-Methyl-5-isopropylhexa-2,5-dienoyl-CoA + H2O <=> 3-Hydroxy-2,6-dimethyl-5-methylene-heptanoyl-CoA (R06412, EC 4.2.1.17). Catalysed by enoyl-CoA hydratase: DO78_2018, DO78_2905; 3-hydroxyacyl-CoA dehydrogenase / enoyl-CoA hydratase / 3-hydroxybutyryl-CoA epimerase: DO78_2624.

The pathway described above: Pinene, camphor and geraniol degradation - Brucella abortus NCTC 10505
KEGG pathway babc00907
Class: Metabolism > Metabolism of terpenoids and polyketides
